One subsystem of Path2Models BMID000000142547, a genome-scale metabolic model of Methanosarcina mazei Tuc01: 40 reactions and 39 genes.
The model assigns no subsystems; reactions are grouped by the KEGG pathway of their KEGG reaction, so a group may be only a fragment of its pathway. Arrows are two-way because the pipeline did not curate directions.

1. ATP:UMP phosphotransferase, EC 2.7.4.14, 2.7.4.22, 2.7.4.25, 2.7.4.4
   UDP + ADP ⇌ ATP + UMP(2-)  (intracellular)
   Genes: pyrH or cmk

2. Uridine 5'-monophosphate phosphohydrolase, EC 3.1.3.1, 3.1.3.2, 3.1.3.25, 3.1.3.31, 3.1.3.5, 3.1.4.16
   H2O + UMP(2-) ⇌ uridine + phosphate  (intracellular)
   Genes: surE

3. orotidine-5'-phosphate carboxy-lyase (UMP-forming), EC 4.1.1.23
   H(+) + orotidine 5'-phosphate(3-) ⇌ CO(2) + UMP(2-)  (intracellular)
   Genes: pyrF

4. Uridine triphosphate pyrophosphohydrolase, EC 3.1.3.31, 3.1.4.1, 3.6.1.19, 3.6.1.23, 3.6.1.8, 3.6.1.9
   H(+) + diphosphate(3-) + UMP(2-) ⇌ UTP (3-) + H2O  (intracellular)
   Genes: MMTUC01_RS02870

5. UTP:RNA uridylyltransferase, EC 2.7.7.48, 2.7.7.52, 2.7.7.6
   diphosphate(3-) + A 3'-phosphopolynucleotide ⇌ UTP (3-) + A 3'-phosphopolynucleotide  (intracellular)
   Genes: MMTUC01_RS02830 or spt4 or MmTuc01_1836 or MMTUC01_RS09080 or MMTUC01_RS10260 or rpoA2 or MMTUC01_RS10780 or rpoB or MMTUC01_RS10790 or MMTUC01_RS10795 or MMTUC01_RS12005 or MMTUC01_RS12395 or MMTUC01_RS06720

6. CTP:RNA cytidylyltransferase (DNA-directed), EC 2.7.7.48, 2.7.7.6
   A 3'-phosphopolynucleotide + CTP(3-) ⇌ diphosphate(3-) + A 3'-phosphopolynucleotide  (intracellular)
   Genes: MMTUC01_RS02830 or spt4 or MmTuc01_1836 or MMTUC01_RS09080 or MMTUC01_RS10260 or rpoA2 or MMTUC01_RS10780 or rpoB or MMTUC01_RS10790 or MMTUC01_RS10795 or MMTUC01_RS12005 or MMTUC01_RS12395 or MMTUC01_RS06720

7. Orotidine-5'-phosphate:diphosphate phospho-alpha-D-ribosyl-transferase, EC 2.4.2.10
   orotate + 5-phosphoribosyl diphosphate ⇌ diphosphate(3-) + orotidine 5'-phosphate(3-)  (intracellular)
   Genes: pyrE or MMTUC01_RS09770

8. Deoxycytidine triphosphate:DNA deoxynucleotidyltransferase (DNA-directed), EC 2.7.7.7
   diphosphate(3-) + DNA ⇌ dCTP(3-) + DNA  (intracellular)
   Genes: MMTUC01_RS05920 or MMTUC01_RS06450 or MMTUC01_RS09635

9. 2'-Deoxyuridine 5'-triphosphate:oxydized-thioredoxin 2'-oxidoreductase, EC 1.17.4.2
   thioredoxin + CTP(3-) ⇌ thioredoxin disulfide + H2O + dCTP(3-)  (intracellular)
   Genes: nrdD

10. ATP:dCDP phosphotransferase, EC 2.7.4.6
   H(+) + ATP + dCDP ⇌ dCTP(3-) + ADP  (intracellular)
   Genes: ndk

11. 2'-Deoxyuridine 5'-diphosphate:oxidized-thioredoxin 2'-oxidoreductase, EC 1.17.4.1
   thioredoxin + UDP ⇌ thioredoxin disulfide + H2O + dUDP  (intracellular)
   Genes: MMTUC01_RS13310

12. ATP:dUDP phosphotransferase, EC 2.7.4.6
   H(+) + ATP + dUDP ⇌ dUTP(3-) + ADP  (intracellular)
   Genes: ndk

13. 2'-Deoxyuridine 5'-triphosphate:oxydized-thioredoxin 2'-oxidoreductase, EC 1.17.4.2
   thioredoxin disulfide + H2O + dUTP(3-) ⇌ UTP (3-) + thioredoxin  (intracellular)
   Genes: nrdD

14. NADPH:oxidized-thioredoxin oxidoreductase, EC 1.6.4.5, 1.8.1.9
   H(+) + thioredoxin disulfide + NADPH ⇌ thioredoxin + NADP(+)  (intracellular)
   Genes: trxB

15. 2'-Deoxycytidine diphosphate:oxidized-thioredoxin 2'-oxidoreductase, EC 1.17.4.1
   thioredoxin + CDP ⇌ thioredoxin disulfide + H2O + dCDP  (intracellular)
   Genes: MMTUC01_RS13310

16. ATP:dCMP phosphotransferase, EC 2.7.4.14, 2.7.4.25, 2.7.4.-
   dCDP + ADP ⇌ dCMP(2-) + ATP  (intracellular)
   Genes: cmk

17. 2'-Deoxycytidine 5'-monophosphate phosphohydrolase, EC 3.1.3.-, 3.1.3.5
   H2O + dCMP(2-) ⇌ 2'-deoxycytidine + phosphate  (intracellular)
   Genes: surE

18. dCMP aminohydrolase, EC 3.5.4.12, 3.5.4.14
   H(+) + H2O + dCMP(2-) ⇌ NH4(+) + dUMP  (intracellular)
   Genes: MMTUC01_RS06835

19. dUTP nucleotidohydrolase, EC 3.6.1.19, 3.6.1.23
   H2O + dUTP(3-) ⇌ H(+) + diphosphate(3-) + dUMP  (intracellular)
   Genes: MMTUC01_RS07860 or MMTUC01_RS02870

20. ATP:dUMP phosphotransferase, EC 2.7.4.14, 2.7.4.22, 2.7.4.25, 2.7.4.4, 2.7.4.9, 2.7.4.-
   dUDP + ADP ⇌ dUMP + ATP  (intracellular)
   Genes: tmk

21. 5,10-Methylenetetrahydrofolate:dUMP C-methyltransferase, EC 2.1.1.45
   (6R)-5,10-methylenetetrahydrofolate + dUMP ⇌ dTMP + dihydrofolate(2-)  (intracellular)
   Genes: MMTUC01_RS05875

22. ATP:dTMP phosphotransferase, EC 2.7.4.12, 2.7.4.9
   dTDP + ADP ⇌ dTMP + ATP  (intracellular)
   Genes: tmk

23. Thymidylate 5'-phosphohydrolase, EC 3.1.3.35, 3.1.3.5
   H2O + dTMP ⇌ thymidine + phosphate  (intracellular)
   Genes: surE

24. thymidine:phosphate deoxy-alpha-D-ribosyltransferase, EC 2.4.2.2, 2.4.2.4
   thymidine + phosphate ⇌ thymine + 2-deoxy-alpha-D-ribose 1-phosphate(2-)  (intracellular)
   Genes: MMTUC01_RS00430

25. deoxyuridine:orthophosphate 2-deoxy-D-ribosyltransferase, EC 2.4.2.1, 2.4.2.2, 2.4.2.23, 2.4.2.4
   2'-deoxyuridine + phosphate ⇌ uracil + 2-deoxy-alpha-D-ribose 1-phosphate(2-)  (intracellular)
   Genes: MMTUC01_RS00430

26. deoxythymidine triphosphate:DNA deoxynucleotidyltransferase (DNA-directed), EC 2.7.7.7
   diphosphate(3-) + DNA ⇌ dTTP(3-) + DNA  (intracellular)
   Genes: MMTUC01_RS05920 or MMTUC01_RS06450 or MMTUC01_RS09635

27. ATP:dTDP phosphotransferase, EC 2.7.4.6
   H(+) + dTDP + ATP ⇌ dTTP(3-) + ADP  (intracellular)
   Genes: ndk

28. UTP:ammonia ligase (ADP-forming), EC 6.3.4.2
   2 H(+) + CTP(3-) + ADP + phosphate ⇌ UTP (3-) + NH4(+) + ATP  (intracellular)
   Genes: pyrG

29. ATP:UDP phosphotransferase, EC 2.7.4.6
   H(+) + UDP + ATP ⇌ UTP (3-) + ADP  (intracellular)
   Genes: ndk

30. UTP:L-glutamine amido-ligase (ADP-forming), EC 6.3.4.2
   2 H(+) + CTP(3-) + ADP + L-glutamate + phosphate ⇌ UTP (3-) + H2O + ATP + L-glutamine zwitterion  (intracellular)
   Genes: pyrG

31. hydrogen-carbonate:L-glutamine amido-ligase (ADP-forming, carbamate-phosphorylating), EC 6.3.5.5
   H2O + 2 ATP + L-glutamine zwitterion + bicarbonate ⇌ 2 H(+) + carbamoyl phosphate(2-) + 2 ADP + L-glutamate + phosphate  (intracellular)
   Genes: carB or carA

32. carbamoyl-phosphate:L-aspartate carbamoyltransferase, EC 2.1.3.2
   H(+) + N-carbamoyl-L-aspartate(2-) + phosphate ⇌ carbamoyl phosphate(2-) + L-aspartate(1-)  (intracellular)
   Genes: pyrI or pyrB

33. dCDP nucleotidohydrolase, EC 3.6.1.12, 3.6.1.15, 3.6.1.19, 3.6.1.6, 3.6.1.9
   H2O + dCDP ⇌ H(+) + dCMP(2-) + phosphate  (intracellular)
   Genes: cmk

34. (S)-dihydroorotate:fumarate oxidoreductase, EC 1.3.98.1
   orotate + succinate(2-) ⇌ (S)-dihydroorotate + fumarate(2-)  (intracellular)
   Genes: MMTUC01_RS08405

35. (S)-dihydroorotate amidohydrolase, EC 3.5.2.3
   H2O + (S)-dihydroorotate ⇌ H(+) + N-carbamoyl-L-aspartate(2-)  (intracellular)
   Genes: MMTUC01_RS09665

36. (S)-dihydroorotate:quinone oxidoreductase, EC 1.3.5.2
   orotate + a quinol ⇌ a quinone + (S)-dihydroorotate  (intracellular)
   Genes: MMTUC01_RS08405

37. (S)-dihydroorotate:NAD+ oxidoreductase, EC 1.3.1.14, 1.3.3.2, 1.3.99.11
   H(+) + NADH(2-) + orotate ⇌ (S)-dihydroorotate + NAD(+)  (intracellular)
   Genes: MMTUC01_RS08405

38. ATP:CDP phosphotransferase, EC 2.7.4.3, 2.7.4.6
   H(+) + CDP + ATP ⇌ CTP(3-) + ADP  (intracellular)
   Genes: ndk

39. ATP:CMP phosphotransferase, EC 2.7.4.14, 2.7.4.25, 2.7.4.3
   CDP + ADP ⇌ ATP + CMP  (intracellular)
   Genes: cmk

40. Cytidine-5'-monophosphate phosphohydrolase, EC 3.1.3.1, 3.1.3.2, 3.1.3.5
   H2O + CMP ⇌ cytidine + phosphate  (intracellular)
   Genes: surE

Subsystem: Pyrimidine metabolism